A KEGG organism pathway
Organism: Corynebacterium diphtheriae HC02 (Prokaryotes > Bacteria > Actinomycetota > Corynebacterium)
The steps and any description are KEGG's general ones. This genome's genes are matched to them by orthology.

[Interactions and regulation (reference wiring, genes placed by orthology)]
* iscS activates sseA/sseC/sseB.
* iscS activates thiF/moeZ.

[Genes]
* iscS (CDHC02_0981): cysteine desulfurase [K04487; EC 2.8.1.7]
* sseA (CDHC02_0596): putative thiosulfate sulfurtransferase [K01011; EC 2.8.1.1, 2.8.1.2]
* sseC (CDHC02_1178): thiosulfate sulfurtransferase [K01011; EC 2.8.1.1, 2.8.1.2]
* sseB (CDHC02_1995): thiosulfate sulfurtransferase [K01011; EC 2.8.1.1, 2.8.1.2]
* trmU (CDHC02_0983): tRNA (5-methylaminomethyl-2-thiouridylate)-methyltransferase [K00566; EC 2.8.1.13]
* moaA (CDHC02_0455): molybdenum cofactor biosynthesis protein [K03639; EC 4.1.99.22]
* thiF (CDHC02_0034): thiamine biosynthesis protein [K21147; EC 2.7.7.80, 2.7.7.-, 2.8.1.11, 2.8.1.-]
* moeZ (CDHC02_0440): molybdopterin biosynthesis protein [K21147; EC 2.7.7.80, 2.7.7.-, 2.8.1.11, 2.8.1.-]
* moaC (CDHC02_0453): molybdenum cofactor biosynthesis protein [K03637; EC 4.6.1.17]

The pathway described above: Sulfur relay system - Corynebacterium diphtheriae HC02
KEGG pathway cde04122
Class: Genetic Information Processing > Folding, sorting and degradation
